Pathway: Two-component system - Chlamydia muridarum Nigg3 clone G28.38.1
KEGG pathway cmg02020
Organism: Chlamydia muridarum Nigg3 clone G28.38.1 (Prokaryotes > Bacteria > Chlamydiota > Chlamydia)
Projected from a reference pathway through KEGG orthologs, so not all of it need apply to this organism.
Class: Environmental Information Processing > Signal transduction

Interactions and regulation (reference wiring, genes placed by orthology)
* D-Glucose 6-phosphate is linked to NC81_04220 [uhpC] (relation type not given).
* Acetoacetate is linked to NC81_03805 [atoS] (relation type not given).
* NC81_03805 [atoS] activates NC81_03810 [atoC] by phosphorylation.

Genes
* NC81_01060: serine peptidase [K04771; EC 3.4.21.107]
* NC81_01665: RNA polymerase sigma factor sigma-28 [K02405]
* NC81_02640: chromosomal replication initiation protein [K02313]
* NC81_02770: chromosomal replication initiation protein [K02313]
* NC81_04220: MFS transporter [K07783]
* NC81_03805: histidine kinase [K07710; EC 2.7.13.3]
* NC81_03810: tRNA(5-methylaminomethyl-2-thiouridylate) methyltransferase [K07714]
* NC81_04560: RNA polymerase sigma54 factor [K03092]
* NC81_01420: cytochrome D ubiquinol oxidase subunit I [K00425; EC 7.1.1.7]
* NC81_01425: cytochrome C oxidase assembly protein [K00426; EC 7.1.1.7]
